Cardiolipin Biosynthesis CL(a-15:0/18:0/18:2(9Z,11Z)/21:0) (SMP0320101)

Organism: Mus musculus
Category: Metabolite Pathway / Metabolic

Summary:
Cardiolipin (CL) is an important component of the inner mitochondrial membrane where it constitutes about 20% of the total lipid composition. It is essential for the optimal function of numerous enzymes that are involved in mitochondrial energy metabolism (Wikipedia). Cardiolipin biosynthesis occurs mainly in the mitochondria, but there also exists an alternative synthesis route for CDP-diacylglycerol that takes place in the endoplasmic reticulum. This second route may supplement this pathway. All membrane-localized enzymes are coloured dark green in the image. First, dihydroxyacetone phosphate (or glycerone phosphate) from glycolysis is used by the cytosolic enzyme glycerol-3-phosphate dehydrogenase [NAD(+)] to synthesize sn-glycerol 3-phosphate. Second, the mitochondrial outer membrane enzyme glycerol-3-phosphate acyltransferase esterifies an acyl-group to the sn-1 position of sn-glycerol 3-phosphate to form 1-acyl-sn-glycerol 3-phosphate (lysophosphatidic acid or LPA). Third, the enzyme 1-acyl-sn-glycerol-3-phosphate acyltransferase converts LPA into phosphatidic acid (PA or 1,2-diacyl-sn-glycerol 3-phosphate) by esterifying an acyl-group to the sn-2 position of the glycerol backbone. PA is then transferred to the inner mitochondrial membrane to continue cardiolipin synthesis. Fourth, magnesium-dependent phosphatidate cytidylyltransferase catalyzes the conversion of PA into CDP-diacylglycerol. Fifth, CDP-diacylglycerol--glycerol-3-phosphate 3-phosphatidyltransferase synthesizes phosphatidylglycerophosphate (PGP). Sixth, phosphatidylglycerophosphatase and protein-tyrosine phosphatase dephosphorylates PGP to form phosphatidylglycerol (PG). Last, cardiolipin synthase catalyzes the synthesis of cardiolipin by transferring a phosphatidyl group from a second CDP-diacylglycerol to PG. It requires a divalent metal cation cofactor.

References:
PMID 3027100, PMID 3755721, PMID 3015943, PMID 1721057, PMID 16682971, PMID 16141072